# Metabolic pathways - Halorussus limi (part 6 of 6)
KEGG pathway halx01100
Organism: Halorussus limi (Prokaryotes > Archaea > Methanobacteriota > Halorussus)
Derived from the reference map by orthology, which does not show that the pathway is active here.

[Further reactions]
Indole-3-acetaldehyde <=> Indole-3-acetate. Indole-3-acetaldehyde + NAD+ + H2O <=> Indole-3-acetate + NADH + H+ (R02678, EC 1.2.1.3). Catalysed by aldehyde dehydrogenase (NAD+): M0R89_04880, M0R89_07970, M0R89_16600, M0R89_19670.
Phenylacetyl-CoA <=> Phenylacetic acid. Phenylacetyl-CoA + H2O <=> Phenylacetic acid + CoA (R09840, EC 3.1.2.-). Catalysed by acyl-CoA thioesterase: paaI (M0R89_17120).
L-Formylkynurenine <=> Formylanthranilate. L-Formylkynurenine + H2O <=> Formylanthranilate + L-Alanine (R03936, EC 3.7.1.3). Catalysed by kynureninase: kynU.
Anthranilate <=> L-Kynurenine. L-Kynurenine + H2O <=> Anthranilate + L-Alanine (R00987, EC 3.7.1.3). Catalysed by kynureninase: kynU.
3-Hydroxyanthranilate <=> Cinnavalininate. 2 3-Hydroxyanthranilate + 4 Oxygen <=> Cinnavalininate + 2 Superoxide + 2 Hydrogen peroxide + 2 H+ (R02670, EC 1.11.1.21). Catalysed by catalase-peroxidase: katG.
Nicotinate D-ribonucleotide <=> Nicotinate. Nicotinate D-ribonucleotide + Diphosphate + ADP + Orthophosphate <=> Nicotinate + 5-Phospho-alpha-D-ribose 1-diphosphate + ATP + H2O + H+ (R01724, EC 6.3.4.21). Catalysed by nicotinate phosphoribosyltransferase: M0R89_08365.
Nicotinate D-ribonucleotide <=> Nicotinate D-ribonucleoside. Nicotinate D-ribonucleotide + H2O <=> Nicotinate D-ribonucleoside + Orthophosphate (R03346, EC 3.1.3.5). Catalysed by 5'/3'-nucleotidase: surE.
NAD+ <=> NADP+. ATP + NAD+ <=> ADP + NADP+ (R00104, EC 2.7.1.23). Catalysed by NAD+ kinase: M0R89_02550, M0R89_13015.
NAD+ <=> Nicotinamide. NAD+ + Histone N6-acetyl-L-lysine + H2O <=> Nicotinamide + Histone-L-lysine + O-Acetyl-ADP-ribose + H+ (R10633, EC 2.3.1.286). Catalysed by NAD-dependent protein deacetylase/lipoamidase: M0R89_08525.
NAD+ <=> Nicotinamide. NAD+ + Protein N6-acetyl-L-lysine + H2O <=> Nicotinamide + Protein lysine + O-Acetyl-ADP-ribose + H+ (R10634, EC 2.3.1.286). Catalysed by NAD-dependent protein deacetylase/lipoamidase: M0R89_08525.
dGDP <=> dGTP. dGTP + Pyruvate <=> dGDP + Phosphoenolpyruvate (R01858, EC 2.7.1.40). Catalysed by pyruvate kinase: pyk.
dCDP <=> dCMP. ATP + dCMP <=> ADP + dCDP (R01665, EC 2.7.4.25). Catalysed by CMP/dCMP kinase: M0R89_02640.
GDP-mannose <=> GDP-L-gulose (R07672, EC 5.1.3.18). Catalysed by GDP-D-mannose 3', 5'-epimerase: M0R89_04050.
GDP-L-gulose <=> GDP-L-galactose (R07673, EC 5.1.3.-). Catalysed by GDP-D-mannose 3', 5'-epimerase: M0R89_04050.
L-Alanine <=> Pyruvate. L-Alanine + NAD+ + H2O <=> Pyruvate + Ammonia + NADH + H+ (R00396, EC 1.4.1.1). Catalysed by alanine dehydrogenase: M0R89_06830, M0R89_08265.
2,3-Dihydroxytoluene <=> 2-Hydroxy-6-keto-2,4-heptadienoate. 2,3-Dihydroxytoluene + Oxygen <=> 2-Hydroxy-6-keto-2,4-heptadienoate (R04089, EC 1.13.11.2). Catalysed by catechol 2,3-dioxygenase: M0R89_10250.
Formate <=> CO2. Formate + NAD+ <=> H+ + CO2 + NADH (R00519, EC 1.17.1.9). Catalysed by formate dehydrogenase major subunit: M0R89_14640, M0R89_21570; formate dehydrogenase iron-sulfur subunit: M0R89_14645.
Indole <=> L-Tryptophan. L-Tryptophan + H2O <=> Indole + Pyruvate + Ammonia (R00673, EC 4.1.99.1). Catalysed by tryptophanase: M0R89_18930.
Indole <=> L-Tryptophan. L-Serine + Indole <=> L-Tryptophan + H2O (R00674, EC 4.2.1.20). Catalysed by tryptophan synthase alpha chain: trpA; tryptophan synthase beta chain: trpB.
D-Glucono-1,5-lactone <=> D-Glucose. D-Glucose + Quinone <=> D-Glucono-1,5-lactone + Hydroquinone (R00305, EC 1.1.5.9). Catalysed by glucose dehydrogenase: M0R89_16915.
D-Glucono-1,5-lactone <=> beta-D-Glucose. beta-D-Glucose + NAD+ <=> D-Glucono-1,5-lactone + NADH + H+ (R01520, EC 1.1.1.47). Catalysed by glucose 1-dehydrogenase: M0R89_07245.
D-Glucono-1,5-lactone <=> beta-D-Glucose. beta-D-Glucose + NADP+ <=> D-Glucono-1,5-lactone + NADPH + H+ (R01521, EC 1.1.1.47). Catalysed by glucose 1-dehydrogenase: M0R89_07245.
O-Phospho-L-serine <=> L-Cysteine. O-Phospho-L-serine + Hydrogen sulfide <=> L-Cysteine + Orthophosphate (R07274, EC 2.5.1.47). Catalysed by cysteine synthase: cysK, M0R89_17420.
Thymidine <=> dTMP. ATP + Thymidine <=> ADP + dTMP (R01567, EC 2.7.1.21). Catalysed by thymidine kinase: M0R89_00895.
Thymidine <=> dTMP. dTMP + H2O <=> Thymidine + Orthophosphate (R01569, EC 3.1.3.5). Catalysed by 5'/3'-nucleotidase: surE.
3-Oxopimeloyl-CoA <=> Glutaryl-CoA. 3-Oxopimeloyl-CoA + CoA <=> Glutaryl-CoA + Acetyl-CoA (R05586, EC 2.3.1.16). Catalysed by acetyl-CoA acyltransferase: M0R89_04850.
Biotin <=> Biotinyl-5'-AMP. ATP + Biotin <=> Diphosphate + Biotinyl-5'-AMP (R01074, EC 6.3.4.15). Catalysed by BirA family transcriptional regulator, biotin operon repressor / biotin---[acetyl-CoA-carboxylase] ligase: M0R89_00750.
Biotinyl-5'-AMP <=> Holo-[carboxylase]. Biotinyl-5'-AMP + Apo-[carboxylase] <=> AMP + Holo-[carboxylase] (R05145, EC 6.3.4.15). Catalysed by BirA family transcriptional regulator, biotin operon repressor / biotin---[acetyl-CoA-carboxylase] ligase: M0R89_00750.
HCO3- <=> CO2. HCO3- + H+ <=> CO2 + H2O (R10092, EC 4.2.1.1). Catalysed by carbonic anhydrase: M0R89_18235.
Starch <=> alpha-D-Glucose. Starch + H2O <=> D-Glucose + Starch (R01790, EC 3.2.1.3). Catalysed by glucoamylase: M0R89_02685.
Starch <=> Dextrin. Starch <=> Dextrin + Maltose (R02112, EC 3.2.1.1). Catalysed by alpha-amylase: M0R89_09675; maltose alpha-D-glucosyltransferase / alpha-amylase: M0R89_19255.
Maltodextrin <=> Maltose. Maltodextrin + H2O <=> Maltose (R11262, EC 3.2.1.1). Catalysed by alpha-amylase: M0R89_09675; maltose alpha-D-glucosyltransferase / alpha-amylase: M0R89_19255.
Maltose <=> alpha,alpha-Trehalose (R01557, EC 5.4.99.16). Catalysed by maltose alpha-D-glucosyltransferase / alpha-amylase: M0R89_19255.
S-Adenosyl-L-homocysteine <=> S-Inosyl-L-homocysteine. S-Adenosyl-L-homocysteine + H2O <=> S-Inosyl-L-homocysteine + Ammonia (R00193, EC 3.5.4.28). Catalysed by 5-methylthioadenosine/S-adenosylhomocysteine deaminase: M0R89_05030, M0R89_08030.
4a-Hydroxytetrahydrobiopterin <=> Dihydrobiopterin. 4a-Hydroxytetrahydrobiopterin <=> Dihydrobiopterin + H2O (R04734, EC 4.2.1.96). Catalysed by 4a-hydroxytetrahydrobiopterin dehydratase: M0R89_02050.
Naringenin <=> Naringenin 7-O-beta-D-glucoside. Naringenin 7-O-beta-D-glucoside + H2O <=> Naringenin + beta-D-Glucose (R13081, EC 3.2.1.21). Catalysed by beta-glucosidase: M0R89_09275, M0R89_11160.
(S)-4-Hydroxymandelonitrile <=> Dhurrin. Dhurrin + H2O <=> (S)-4-Hydroxymandelonitrile + beta-D-Glucose (R10035, EC 3.2.1.21). Catalysed by beta-glucosidase: M0R89_09275, M0R89_11160.
D-Galactaro-1,4-lactone <=> 5-Dehydro-4-deoxy-D-glucarate (R10847, EC 5.5.1.27). Catalysed by D-galactarolactone cycloisomerase: M0R89_21380.
Molybdoenzyme molybdenum cofactor <=> Guanylyl molybdenum cofactor. Molybdoenzyme molybdenum cofactor + GTP <=> Guanylyl molybdenum cofactor + Diphosphate (R11581, EC 2.7.7.77). Catalysed by molybdenum cofactor guanylyltransferase: M0R89_04670, M0R89_04805.
gamma-L-Glutamyl-L-cysteine <=> Bis-gamma-glutamylcystine. 2 gamma-L-Glutamyl-L-cysteine + NADP+ <=> Bis-gamma-glutamylcystine + NADPH + H+ (R02742, EC 1.8.1.13). Catalysed by bis-gamma-glutamylcystine reductase: M0R89_08050.
Propanoate <=> Propanoyl-CoA. ATP + Propanoate + CoA <=> ADP + Orthophosphate + Propanoyl-CoA (R00920, EC 6.2.1.13). Catalysed by acetate---CoA ligase (ADP-forming): M0R89_14290, M0R89_21410.
Propanoate <=> Propanoyl-CoA. ATP + Propanoate + CoA <=> AMP + Diphosphate + Propanoyl-CoA (R00925, EC 6.2.1.1). Catalysed by acetyl-CoA synthetase: acs, M0R89_11345, M0R89_14520, M0R89_17380.
myo-Inositol 4-phosphate <=> myo-Inositol. myo-Inositol 4-phosphate + H2O <=> myo-Inositol + Orthophosphate (R01186, EC 3.1.3.25). Catalysed by myo-inositol-1(or 4)-monophosphatase: M0R89_01030.
4-Aminobutyraldehyde <=> 4-Aminobutanoate. 4-Aminobutyraldehyde + NADP+ + H2O <=> 4-Aminobutanoate + NADPH + H+ (R01986, EC 1.2.1.3). Catalysed by aldehyde dehydrogenase (NAD+): M0R89_04880, M0R89_07970, M0R89_16600, M0R89_19670.
4-Aminobutyraldehyde <=> 4-Aminobutanoate. 4-Aminobutyraldehyde + NAD+ + H2O <=> 4-Aminobutanoate + NADH + H+ (R02549, EC 1.2.1.3). Catalysed by aldehyde dehydrogenase (NAD+): M0R89_04880, M0R89_07970, M0R89_16600, M0R89_19670.
3,4-Dihydroxymandelaldehyde <=> 3,4-Dihydroxyphenylethyleneglycol. 3,4-Dihydroxyphenylethyleneglycol + NAD+ <=> 3,4-Dihydroxymandelaldehyde + NADH + H+ (R04880, EC 1.1.1.1). Catalysed by alcohol dehydrogenase, propanol-preferring: M0R89_10045, M0R89_19795.
Creatinine <=> Creatine. Creatinine + H2O <=> Creatine (R01884, EC 3.5.2.10). Catalysed by creatinine amidohydrolase: M0R89_04710, M0R89_11150, M0R89_18875, M0R89_20270.
N-Methylhydantoin <=> N-Carbamoylsarcosine. ATP + N-Methylhydantoin + 2 H2O <=> ADP + Orthophosphate + N-Carbamoylsarcosine (R03187, EC 3.5.2.14). Catalysed by N-methylhydantoinase A: M0R89_21510; N-methylhydantoinase B: M0R89_21505.
L-Glutamate 5-semialdehyde <=> L-Glutamate. L-Glutamate 5-semialdehyde + NAD+ + H2O <=> L-Glutamate + NADH + H+ (R00245, EC 1.2.1.88). Catalysed by 1-pyrroline-5-carboxylate dehydrogenase: M0R89_21220.
sn-Glycerol 3-phosphate <=> Glycerol. ATP + Glycerol <=> ADP + sn-Glycerol 3-phosphate (R00847, EC 2.7.1.30). Catalysed by glycerol kinase: glpK (M0R89_17280).
sn-Glycerol 3-phosphate <=> Glycerone phosphate. sn-Glycerol 3-phosphate + FAD <=> Glycerone phosphate + FADH2 (R00848, EC 1.1.5.3). Catalysed by glycerol-3-phosphate dehydrogenase: glpA (M0R89_17285), M0R89_20585; glycerol-3-phosphate dehydrogenase subunit B: glpB (M0R89_17290); glycerol-3-phosphate dehydrogenase subunit C: M0R89_17295.
1,2-Diacyl-3-alpha-D-glucosyl-sn-glycerol <=> alpha-Kojibiosyldiacylglycerol. UDP-glucose + 1,2-Diacyl-3-alpha-D-glucosyl-sn-glycerol <=> UDP + alpha-Kojibiosyldiacylglycerol (R05164, EC 2.4.1.208). Catalysed by 1,2-diacylglycerol-3-alpha-glucose alpha-1,2-glucosyltransferase: M0R89_11780.
4-Deoxy-L-threo-hex-4-enopyranuronate <=> 5-Dehydro-4-deoxy-D-glucuronate (R13196, EC 4.2.99.25). Catalysed by unsaturated pyranuronate lyase: M0R89_03700, M0R89_21430.
D-Glucose 6-phosphate <=> D-Glucose. ATP + D-Glucose <=> ADP + D-Glucose 6-phosphate (R00299, EC 2.7.1.2). Catalysed by glucokinase: M0R89_09305.
D-Glucose 6-phosphate <=> D-Fructose 6-phosphate (R00771, EC 5.3.1.9). Catalysed by glucose-6-phosphate isomerase: M0R89_04190.
Glutathione <=> Cys-Gly. Glutathione + H2O <=> Cys-Gly + L-Glutamate (R00494, EC 3.4.19.13). Catalysed by gamma-glutamyltranspeptidase / glutathione hydrolase: M0R89_19415.
Glutathione <=> (5-L-Glutamyl)-L-amino acid. Glutathione + L-Amino acid <=> Cys-Gly + (5-L-Glutamyl)-L-amino acid (R01262, EC 2.3.2.2). Catalysed by gamma-glutamyltranspeptidase / glutathione hydrolase: M0R89_19415.
R-S-Glutathione <=> R-S-Cysteinylglycine. R-S-Glutathione + H2O <=> R-S-Cysteinylglycine + L-Glutamate (R03916, EC 2.3.2.2). Catalysed by gamma-glutamyltranspeptidase / glutathione hydrolase: M0R89_19415.
(R)-Malate <=> Pyruvate. (R)-Malate + NAD+ <=> Pyruvate + CO2 + NADH + H+ (R00215, EC 1.1.1.83). Catalysed by tartrate dehydrogenase/decarboxylase / D-malate dehydrogenase: M0R89_21375.
L-Asparagine <=> L-Aspartate. L-Asparagine + H2O <=> L-Aspartate + Ammonia (R00485, EC 3.5.1.1). Catalysed by L-asparaginase: M0R89_14510; L-asparaginase / beta-aspartyl-peptidase: M0R89_03685.
L-Asparagine <=> L-Aspartate. ATP + L-Aspartate + L-Glutamine + H2O <=> AMP + Diphosphate + L-Asparagine + L-Glutamate (R00578, EC 6.3.5.4). Catalysed by asparagine synthase (glutamine-hydrolysing): M0R89_14790, M0R89_14810, asnB (M0R89_19070).
ITP <=> IDP. ITP + H2O <=> IDP + Orthophosphate (R00719, EC 3.6.1.73). Catalysed by inosine/xanthosine triphosphatase: yjjX (M0R89_10685).
ITP <=> IMP. ITP + H2O <=> IMP + Diphosphate (R00720, EC 3.6.1.66). Catalysed by XTP/dITP diphosphohydrolase: M0R89_04265.
ITP <=> IDP. ATP + IDP <=> ADP + ITP (R00722, EC 2.7.4.6). Catalysed by nucleoside-diphosphate kinase: ndk.
Ethanol <=> Acetaldehyde. Ethanol + NAD+ <=> Acetaldehyde + NADH + H+ (R00754, EC 1.1.1.1). Catalysed by alcohol dehydrogenase, propanol-preferring: M0R89_10045, M0R89_19795.
D-Sorbitol <=> D-Fructose. D-Sorbitol + NAD+ <=> D-Fructose + NADH + H+ (R00875, EC 1.1.1.14). Catalysed by L-iditol 2-dehydrogenase: M0R89_14280.
ADP-ribose <=> D-Ribose 5-phosphate. ADP-ribose + H2O <=> AMP + D-Ribose 5-phosphate (R01054, EC 3.6.1.13, 3.6.1.-). Catalysed by ADP-ribose diphosphatase: M0R89_03435, M0R89_08745.
O-Acetyl-L-homoserine <=> L-Homocysteine. O-Acetyl-L-homoserine + Hydrogen sulfide <=> L-Homocysteine + Acetate (R01287, EC 2.5.1.49). Catalysed by O-acetylhomoserine (thiol)-lyase: M0R89_07730, M0R89_08530.
D-Xylose <=> D-Xylono-1,4-lactone. D-Xylose + NADP+ <=> D-Xylono-1,4-lactone + NADPH + H+ (R12643, EC 1.1.1.424). Catalysed by D-xylose 1-dehydrogenase (NADP+, D-xylono-1,4-lactone-forming): M0R89_09680, M0R89_16690.
Cob(I)alamin <=> Cobamide coenzyme. ATP + Cob(I)alamin <=> Triphosphate + Cobamide coenzyme (R01492, EC 2.5.1.17). Catalysed by cob(I)alamin adenosyltransferase: M0R89_01385; cob(I)alamin adenosyltransferase: M0R89_09970, M0R89_15085.
Deoxycytidine <=> dCMP. dCMP + H2O <=> Deoxycytidine + Orthophosphate (R01664, EC 3.1.3.5). Catalysed by 5'/3'-nucleotidase: surE.
Pyridoxal <=> Pyridoxine. Pyridoxine + NADP+ <=> Pyridoxal + NADPH + H+ (R01708, EC 1.1.1.65). Catalysed by pyridoxine 4-dehydrogenase: M0R89_08905.
2-Keto-D-gluconic acid <=> D-Gluconic acid. D-Gluconic acid + FAD <=> 2-Keto-D-gluconic acid + FADH2 (R01741, EC 1.1.99.3). Catalysed by gluconate 2-dehydrogenase alpha chain: M0R89_18585; gluconate 2-dehydrogenase gamma chain: M0R89_18580.
O-Acetyl-L-homoserine <=> L-Homoserine. Acetyl-CoA + L-Homoserine <=> CoA + O-Acetyl-L-homoserine (R01776, EC 2.3.1.31). Catalysed by homoserine O-acetyltransferase/O-succinyltransferase: metX.
O-Acetyl-L-homoserine <=> L-Homocysteine. O-Acetyl-L-homoserine + Thiosulfate + Thioredoxin + H+ <=> L-Homocysteine + Sulfite + Thioredoxin disulfide + Acetate (R02026). Catalysed by O-acetylhomoserine (thiol)-lyase: M0R89_07730, M0R89_08530.
Imidazole-4-acetaldehyde <=> Imidazole-4-acetate. Imidazole-4-acetaldehyde + NAD+ + H2O <=> Imidazole-4-acetate + NADH + H+ (R04065, EC 1.2.1.3). Catalysed by aldehyde dehydrogenase (NAD+): M0R89_04880, M0R89_07970, M0R89_16600, M0R89_19670.
Nicotinamide-beta-riboside <=> Nicotinamide D-ribonucleotide. Nicotinamide D-ribonucleotide + H2O <=> Nicotinamide-beta-riboside + Orthophosphate (R02323, EC 3.1.3.5). Catalysed by 5'/3'-nucleotidase: surE.
Nicotinamide D-ribonucleotide <=> NAD+. ATP + Nicotinamide D-ribonucleotide <=> Diphosphate + NAD+ (R00137, EC 2.7.7.1). Catalysed by nicotinamide-nucleotide adenylyltransferase: M0R89_11305.
Nicotinamide D-ribonucleotide <=> Nicotinate D-ribonucleotide. Nicotinamide D-ribonucleotide + H2O <=> Nicotinate D-ribonucleotide + Ammonia (R02322, EC 3.5.1.42). Catalysed by nicotinamide-nucleotide amidase: M0R89_10830.
Deoxycytidine <=> Deoxyuridine. Deoxycytidine + H2O <=> Deoxyuridine + Ammonia (R02485, EC 3.5.4.5). Catalysed by cytidine deaminase: cdd.
Deoxyuridine <=> dUMP. ATP + Deoxyuridine <=> ADP + dUMP (R02099, EC 2.7.1.21). Catalysed by thymidine kinase: M0R89_00895.
Deoxyuridine <=> dUMP. dUMP + H2O <=> Deoxyuridine + Orthophosphate (R02102, EC 3.1.3.5). Catalysed by 5'/3'-nucleotidase: surE.
Deoxyuridine <=> Uracil. Deoxyuridine + Orthophosphate <=> Uracil + 2-Deoxy-D-ribose 1-phosphate (R02484, EC 2.4.2.3). Catalysed by uridine phosphorylase: M0R89_13425.
(R)-S-Lactoylglutathione <=> Methylglyoxal. (R)-S-Lactoylglutathione <=> Glutathione + Methylglyoxal (R02530, EC 4.4.1.5). Catalysed by lactoylglutathione lyase: M0R89_11885.
beta-D-Fructose 6-phosphate <=> alpha-D-Glucose 6-phosphate. alpha-D-Glucose 6-phosphate <=> beta-D-Fructose 6-phosphate (R02740, EC 5.3.1.9). Catalysed by glucose-6-phosphate isomerase: M0R89_04190.
2-Deoxy-D-ribose 1-phosphate <=> 2-Deoxy-D-ribose 5-phosphate (R02749, EC 5.4.2.7). Catalysed by phosphopentomutase: M0R89_13380.
2-Deoxy-D-ribose 5-phosphate <=> D-Glyceraldehyde 3-phosphate. 2-Deoxy-D-ribose 5-phosphate <=> D-Glyceraldehyde 3-phosphate + Acetaldehyde (R01066, EC 4.1.2.4). Catalysed by deoxyribose-phosphate aldolase: deoC (M0R89_03615).
3-Oxoacyl-[acyl-carrier protein] <=> (3R)-3-Hydroxyacyl-[acyl-carrier protein]. (3R)-3-Hydroxyacyl-[acyl-carrier protein] + NADP+ <=> 3-Oxoacyl-[acyl-carrier protein] + NADPH + H+ (R02767, EC 1.1.1.100). Catalysed by 3-oxoacyl-[acyl-carrier protein] reductase: M0R89_07245, M0R89_17190.
XTP <=> Xanthosine 5'-phosphate. XTP + H2O <=> Xanthosine 5'-phosphate + Diphosphate (R02720, EC 3.6.1.66). Catalysed by XTP/dITP diphosphohydrolase: M0R89_04265.
4-Trimethylammoniobutanal <=> 4-Trimethylammoniobutanoate. 4-Trimethylammoniobutanal + NAD+ + H2O <=> 4-Trimethylammoniobutanoate + NADH + H+ (R03283, EC 1.2.1.3). Catalysed by aldehyde dehydrogenase (NAD+): M0R89_04880, M0R89_07970, M0R89_16600, M0R89_19670.
2',3'-Cyclic AMP <=> 3'-AMP. 2',3'-Cyclic AMP + H2O <=> 3'-AMP (R03537, EC 3.1.4.16). Catalysed by 2',3'-cyclic-nucleotide 2'-phosphodiesterase / 3'-nucleotidase: M0R89_17525.
3'-AMP <=> Adenosine. 3'-AMP + H2O <=> Adenosine + Orthophosphate (R01562, EC 3.1.3.6). Catalysed by 2',3'-cyclic-nucleotide 2'-phosphodiesterase / 3'-nucleotidase: M0R89_17525; 5'/3'-nucleotidase: surE.
2',3'-Cyclic UMP <=> 3'-UMP. 2',3'-Cyclic UMP + H2O <=> 3'-UMP (R03538, EC 3.1.4.16). Catalysed by 2',3'-cyclic-nucleotide 2'-phosphodiesterase / 3'-nucleotidase: M0R89_17525.
3'-UMP <=> Uridine. 3'-UMP + H2O <=> Uridine + Orthophosphate (R01877, EC 3.1.3.6). Catalysed by 2',3'-cyclic-nucleotide 2'-phosphodiesterase / 3'-nucleotidase: M0R89_17525; 5'/3'-nucleotidase: surE.
Carbamate <=> Carbamoyl phosphate. ATP + Carbamate <=> ADP + Carbamoyl phosphate (R01395, EC 6.3.5.5). Catalysed by carbamoyl-phosphate synthase large subunit: carB; carbamoyl-phosphate synthase small subunit: carA.
L-Selenocysteine <=> L-Alanine + Hydrogen selenide. L-Selenocysteine + Reduced acceptor <=> Hydrogen selenide + L-Alanine + Acceptor (R03599, EC 4.4.1.16). Catalysed by cysteine desulfurase / selenocysteine lyase: M0R89_05690.
Glutaminyl-tRNA <=> L-Glutamyl-tRNA(Gln). Glutaminyl-tRNA + L-Glutamate + Orthophosphate + ADP <=> L-Glutamyl-tRNA(Gln) + L-Glutamine + ATP + H2O (R03905, EC 6.3.5.7). Catalysed by aspartyl-tRNA(Asn)/glutamyl-tRNA(Gln) amidotransferase subunit A: gatA (M0R89_14845); aspartyl-tRNA(Asn)/glutamyl-tRNA(Gln) amidotransferase subunit B: gatB (M0R89_10580); aspartyl-tRNA(Asn)/glutamyl-tRNA(Gln) amidotransferase subunit C: gatC (M0R89_14840); glutamyl-tRNA(Gln) amidotransferase subunit E: gatE (M0R89_16370); glutamyl-tRNA(Gln) amidotransferase subunit D: gatD (M0R89_03280).
2',3'-Cyclic CMP <=> 3'-CMP. 2',3'-Cyclic CMP + H2O <=> 3'-CMP (R03929, EC 3.1.4.16). Catalysed by 2',3'-cyclic-nucleotide 2'-phosphodiesterase / 3'-nucleotidase: M0R89_17525.
3'-CMP <=> Cytidine. 3'-CMP + H2O <=> Cytidine + Orthophosphate (R02370, EC 3.1.3.6). Catalysed by 2',3'-cyclic-nucleotide 2'-phosphodiesterase / 3'-nucleotidase: M0R89_17525; 5'/3'-nucleotidase: surE.
2-Methylbut-2-enoyl-CoA <=> (S)-2-Methylbutanoyl-CoA. (S)-2-Methylbutanoyl-CoA + Acceptor <=> 2-Methylbut-2-enoyl-CoA + Reduced acceptor (R03172, EC 1.3.8.7). Catalysed by acyl-CoA dehydrogenase: M0R89_10000, M0R89_21415.
5-Hydroxyindoleacetaldehyde <=> 5-Hydroxyindoleacetate. 5-Hydroxyindoleacetaldehyde + NAD+ + H2O <=> 5-Hydroxyindoleacetate + H+ + NADH (R04903, EC 1.2.1.3). Catalysed by aldehyde dehydrogenase (NAD+): M0R89_04880, M0R89_07970, M0R89_16600, M0R89_19670.
Se-Methyl-L-selenocysteine <=> Methaneselenol. Se-Methyl-L-selenocysteine + H2O <=> Pyruvate + Ammonia + Methaneselenol (R09366, EC 4.4.1.1). Catalysed by cystathionine gamma-lyase: M0R89_03500, M0R89_15460.
Selenohomocysteine <=> L-Selenomethionine. Selenohomocysteine + 5-Methyltetrahydropteroyltri-L-glutamate <=> L-Selenomethionine + Tetrahydropteroyltri-L-glutamate (R09365, EC 2.1.1.14). Catalysed by 5-methyltetrahydropteroyltriglutamate--homocysteine methyltransferase: M0R89_16070, M0R89_16075.
L-Selenomethionine <=> Methaneselenol. L-Selenomethionine + H2O <=> Methaneselenol + Ammonia + 2-Oxobutanoate (R04770, EC 4.4.1.1). Catalysed by cystathionine gamma-lyase: M0R89_03500, M0R89_15460.
L-Selenomethionine <=> Selenomethionyl-tRNA(Met). ATP + L-Selenomethionine + tRNA(Met) <=> AMP + Diphosphate + Selenomethionyl-tRNA(Met) (R04773, EC 6.1.1.10). Catalysed by methionyl-tRNA synthetase: metG (M0R89_10740).
2',3'-Cyclic GMP <=> Guanosine 3'-phosphate. 2',3'-Cyclic GMP + H2O <=> Guanosine 3'-phosphate (R05135, EC 3.1.4.16). Catalysed by 2',3'-cyclic-nucleotide 2'-phosphodiesterase / 3'-nucleotidase: M0R89_17525.
Guanosine 3'-phosphate <=> Guanosine. Guanosine 3'-phosphate + H2O <=> Guanosine + Orthophosphate (R02148, EC 3.1.3.6). Catalysed by 2',3'-cyclic-nucleotide 2'-phosphodiesterase / 3'-nucleotidase: M0R89_17525; 5'/3'-nucleotidase: surE.
trans-3-Chloroacrylic acid <=> trans-3-Chloroallyl aldehyde. trans-3-Chloroallyl aldehyde + H2O <=> trans-3-Chloroacrylic acid + 2 H+ (R05237, EC 1.2.1.3). Catalysed by aldehyde dehydrogenase (NAD+): M0R89_04880, M0R89_07970, M0R89_16600, M0R89_19670.
trans-3-Chloroallyl aldehyde <=> trans-3-Chloro-2-propene-1-ol. trans-3-Chloro-2-propene-1-ol + NAD+ <=> trans-3-Chloroallyl aldehyde + NADH + H+ (R05233, EC 1.1.1.1). Catalysed by alcohol dehydrogenase, propanol-preferring: M0R89_10045, M0R89_19795.
cis-3-Chloroacrylic acid <=> cis-3-Chloroallyl aldehyde. cis-3-Chloroallyl aldehyde + H2O <=> cis-3-Chloroacrylic acid + 2 H+ (R05238, EC 1.2.1.3). Catalysed by aldehyde dehydrogenase (NAD+): M0R89_04880, M0R89_07970, M0R89_16600, M0R89_19670.
cis-3-Chloroallyl aldehyde <=> cis-3-Chloro-2-propene-1-ol. cis-3-Chloro-2-propene-1-ol + NAD+ <=> cis-3-Chloroallyl aldehyde + NADH + H+ (R05234, EC 1.1.1.1). Catalysed by alcohol dehydrogenase, propanol-preferring: M0R89_10045, M0R89_19795.
Chloroacetic acid <=> Chloroacetaldehyde. Chloroacetaldehyde + NAD+ + H2O <=> Chloroacetic acid + NADH + H+ (R05286, EC 1.2.1.3). Catalysed by aldehyde dehydrogenase (NAD+): M0R89_04880, M0R89_07970, M0R89_16600, M0R89_19670.
Chloroacetic acid <=> Glycolate. Chloroacetic acid + H2O <=> Glycolate + Hydrochloric acid (R05287, EC 3.8.1.2). Catalysed by 2-haloacid dehalogenase: M0R89_03805, M0R89_21395.
4-Chlorocatechol <=> 5-Chloro-2-hydroxymuconic semialdehyde. 4-Chlorocatechol + Oxygen <=> 5-Chloro-2-hydroxymuconic semialdehyde (R05406, EC 1.13.11.2). Catalysed by catechol 2,3-dioxygenase: M0R89_10250.
Cobalt-precorrin 3 <=> Cobalt-precorrin 4. Cobalt-precorrin 3 + S-Adenosyl-L-methionine <=> Cobalt-precorrin 4 + S-Adenosyl-L-homocysteine (R05809, EC 2.1.1.131). Catalysed by precorrin-3B C17-methyltransferase / cobalt-factor III methyltransferase: cobJ, M0R89_15165.
L-Allothreonine <=> Glycine. L-Allothreonine <=> Glycine + Acetaldehyde (R06171, EC 4.1.2.48). Catalysed by threonine aldolase: M0R89_05870.
(R,R)-Tartaric acid <=> 2-Hydroxy-3-oxosuccinate. (R,R)-Tartaric acid + NAD+ <=> 2-Hydroxy-3-oxosuccinate + NADH + H+ (R06180, EC 1.1.1.93). Catalysed by tartrate dehydrogenase/decarboxylase / D-malate dehydrogenase: M0R89_21375.
(R)-Lipoate <=> Lipoyl-AMP. ATP + (R)-Lipoate <=> Diphosphate + Lipoyl-AMP (R07770, EC 6.3.1.20). Catalysed by lipoate---protein ligase: M0R89_09725.
Linamarin <=> Acetone cyanohydrin. Linamarin + H2O <=> Acetone cyanohydrin + beta-D-Glucose (R10040, EC 3.2.1.21). Catalysed by beta-glucosidase: M0R89_09275, M0R89_11160.
(S)-2-Aminobutanoate <=> 2-Oxobutanoate. (S)-2-Aminobutanoate + 2-Oxoglutarate <=> 2-Oxobutanoate + L-Glutamate (R10991, EC 2.6.1.42). Catalysed by branched-chain amino acid aminotransferase: M0R89_07015, M0R89_10825.
(R)-Lipoate <=> Enzyme N6-(lipoyl)lysine. ATP + (R)-Lipoate + [Lipoyl-carrier protein]-L-lysine <=> Protein N6-(lipoyl)lysine + AMP + Diphosphate (R11143, EC 6.3.1.20). Catalysed by lipoate---protein ligase: M0R89_09725.
Isomaltose <=> D-Glucose. Isomaltose + H2O <=> alpha-D-Glucose + D-Glucose (R01718, EC 3.2.1.10). Catalysed by oligo-1,6-glucosidase: M0R89_14765.
(R)-Lipoate <=> Lipoylprotein. ATP + (R)-Lipoate + Glycine cleavage system H <=> Lipoylprotein + AMP + Diphosphate (R12433, EC 6.3.1.20). Catalysed by lipoate---protein ligase: M0R89_09725.
Dihydrolipoate <=> Dihydrolipoyl-AMP. ATP + Dihydrolipoate <=> Dihydrolipoyl-AMP + Diphosphate (R12434). Catalysed by lipoate---protein ligase: M0R89_09725.
Daidzin <=> Daidzein. Daidzin + H2O <=> Daidzein + beta-D-Glucose (R13051, EC 3.2.1.21). Catalysed by beta-glucosidase: M0R89_09275, M0R89_11160.

[Other genes on the map]
ahaH (M0R89_07170): ATP synthase archaeal subunit H [K02107]
M0R89_07200: ATP synthase subunit A [K02117; EC 7.1.2.2, 7.2.2.1]
M0R89_07205: ATP synthase subunit B [K02118]
M0R89_07190: V-type ATP synthase subunit C [K02119]
M0R89_07210: V-type ATP synthase subunit D [K02120]
M0R89_07185: V-type ATP synthase subunit E [K02121]
M0R89_07195: V-type ATP synthase subunit F [K02122]
M0R89_07175: V-type ATP synthase subunit I [K02123]
M0R89_07180: F0F1 ATP synthase subunit C [K02124]
M0R89_01935: cbb3-type cytochrome c oxidase subunit I [K02274; EC 7.1.1.9]
M0R89_13335: cbb3-type cytochrome c oxidase subunit I [K02274; EC 7.1.1.9]
ctaD (M0R89_18425): cytochrome c oxidase subunit I [K02274; EC 7.1.1.9]
coxB (M0R89_13035): cytochrome c oxidase subunit II [K02275; EC 7.1.1.9]
coxB (M0R89_18530): cytochrome c oxidase subunit II [K02275; EC 7.1.1.9]
M0R89_01945: heme-copper oxidase subunit III [K02276; EC 7.1.1.9]
M0R89_13030: heme-copper oxidase subunit III [K02276; EC 7.1.1.9]
M0R89_18520: cytochrome C oxidase subunit IV family protein [K02277; EC 7.1.1.9]
M0R89_14175: 2Fe-2S iron-sulfur cluster binding domain-containing protein [K02639]
M0R89_12925: FAD-dependent oxidoreductase [K03885; EC 1.6.5.9]
M0R89_13855: NAD(P)/FAD-dependent oxidoreductase [K03885; EC 1.6.5.9]
dacB (M0R89_08210): D-alanyl-D-alanine carboxypeptidase/D-alanyl-D-alanine-endopeptidase [K07259; EC 3.4.16.4, 3.4.21.-]
M0R89_18525: cbb3-type cytochrome c oxidase subunit I [K15408; EC 7.1.1.9]
M0R89_12635: glucose 1-dehydrogenase [K22969; EC 1.1.1.47]
M0R89_20385: glucose 1-dehydrogenase [K22969; EC 1.1.1.47]
M0R89_08020: TIGR00300 family protein [K28013; EC 4.3.1.12]

[Modules complete in this genome]
Valine/isoleucine biosynthesis, pyruvate => valine / 2-oxobutanoate => isoleucine (M00019)
Tryptophan biosynthesis, chorismate => tryptophan (M00023)
C10-C20 isoprenoid biosynthesis, bacteria (M00364)
C10-C20 isoprenoid biosynthesis, archaea (M00365)
Histidine biosynthesis, PRPP => histidine (M00026)
De novo purine biosynthesis, PRPP + glutamine => IMP (M00048)
Adenine ribonucleotide biosynthesis, IMP => ADP,ATP (M00049)
De novo pyrimidine biosynthesis, glutamine (+ PRPP) => UMP (M00051)
Pyrimidine ribonucleotide biosynthesis, UMP => UDP/UTP,CDP/CTP (M00052)
beta-Oxidation, acyl-CoA synthesis (M00086)
Histidine degradation, histidine => N-formiminoglutamate => glutamate (M00045)
Succinate dehydrogenase, prokaryotes (M00149)
Citrate cycle, first carbon oxidation, oxaloacetate => 2-oxoglutarate (M00010)
Citrate cycle, second carbon oxidation, 2-oxoglutarate => oxaloacetate (M00011)
Glycolysis, core module involving three-carbon compounds (M00002)
Gluconeogenesis, oxaloacetate => fructose-6P (M00003)
PRPP biosynthesis, ribose-5P => PRPP (M00005)
Citrate cycle (TCA cycle, Krebs cycle) (M00009)
Threonine biosynthesis, aspartate => homoserine => threonine (M00018)
F420 biosynthesis, archaea (M00378)
Methylaspartate cycle (M00740)
Propanoyl-CoA metabolism, propanoyl-CoA => succinyl-CoA (M00741)
Ornithine biosynthesis, mediated by LysW, glutamate => ornithine (M00763)
Isoleucine biosynthesis, pyruvate => 2-oxobutanoate (M00535)
Cytochrome c oxidase, prokaryotes (M00155)
Glycine cleavage system (M00621)
Isoleucine biosynthesis, threonine => 2-oxobutanoate => isoleucine (M00570)
V/A-type ATPase, prokaryotes (M00159)
Leucine biosynthesis, 2-oxoisovalerate => 2-oxoisocaproate (M00432)
CAM (Crassulacean acid metabolism), dark (M00168)
Pyruvate oxidation, pyruvate => acetyl-CoA (M00307)
C5 isoprenoid biosynthesis, mevalonate pathway, archaea (M00849)
Arginine biosynthesis, ornithine => arginine (M00844)
Molybdenum cofactor biosynthesis, GTP => molybdenum cofactor (M00880)
Proline degradation, proline => glutamate (M00970)
Coenzyme A biosynthesis, archaea, 2-oxoisovalerate => 4-phosphopantoate => CoA (M00914)
UDP-GlcNAc biosynthesis, prokaryotes, Fru-6P => UDP-GlcNAc (M00909)
Pyridoxal phosphate biosynthesis, R5P + glyceraldehyde-3P + glutamine => pyridoxal-P (M00916)
Thiamine biosynthesis, archaea, AIR (+ NAD+) => TMP/TPP (M00896)
Bacterioruberin biosynthesis, archaea, lycopene => bacterioruberin (M01041)
UDP-ManNAcA biosynthesis, UDP-GlcNAc => UDP-ManNAcA (M01014)
Methylcitrate cycle (M00982)

[Related pathways]
Glycolysis / Gluconeogenesis; Citrate cycle (TCA cycle); Pentose phosphate pathway; Pentose and glucuronate interconversions; Fructose and mannose metabolism; Galactose metabolism; Ascorbate and aldarate metabolism; Fatty acid biosynthesis; Fatty acid degradation; Steroid biosynthesis; Ubiquinone and other terpenoid-quinone biosynthesis; Oxidative phosphorylation; Arginine biosynthesis; Purine metabolism; Pyrimidine metabolism; Alanine, aspartate and glutamate metabolism; Glycine, serine and threonine metabolism; Monobactam biosynthesis; Cysteine and methionine metabolism; Valine, leucine and isoleucine degradation; Valine, leucine and isoleucine biosynthesis; Lysine biosynthesis; Lysine degradation; Penicillin and cephalosporin biosynthesis; Arginine and proline metabolism; Histidine metabolism; Tyrosine metabolism; Phenylalanine metabolism; Chlorocyclohexane and chlorobenzene degradation; Benzoate degradation; Tryptophan metabolism; Phenylalanine, tyrosine and tryptophan biosynthesis; Novobiocin biosynthesis; beta-Alanine metabolism; Taurine and hypotaurine metabolism; Phosphonate and phosphinate metabolism; Selenocompound metabolism; Cyanoamino acid metabolism; D-Amino acid metabolism; Glutathione metabolism; Starch and sucrose metabolism; Amino sugar and nucleotide sugar metabolism; Streptomycin biosynthesis; Teichoic acid biosynthesis; Glycerolipid metabolism; Inositol phosphate metabolism; Glycerophospholipid metabolism; alpha-Linolenic acid metabolism; Pyruvate metabolism; Xylene degradation; Chloroalkane and chloroalkene degradation; Naphthalene degradation; Aminobenzoate degradation; Glyoxylate and dicarboxylate metabolism; Propanoate metabolism; Butanoate metabolism; C5-Branched dibasic acid metabolism; One carbon pool by folate; Methane metabolism; Carbon fixation by Calvin cycle; Other carbon fixation pathways; Thiamine metabolism; Riboflavin metabolism; Vitamin B6 metabolism; Nicotinate and nicotinamide metabolism; Pantothenate and CoA biosynthesis; Biotin metabolism; Lipoic acid metabolism; Folate biosynthesis; Porphyrin metabolism; Terpenoid backbone biosynthesis; Carotenoid biosynthesis; Pinene, camphor and geraniol degradation; Sesquiterpenoid and triterpenoid biosynthesis; Nitrogen metabolism; Sulfur metabolism; Degradation of flavonoids; Biosynthesis of various plant secondary metabolites
